Organism: Escherichia coli
Category: Metabolic

Description
Phospholipids are membrane components in E. coli. The major phospholipids of E. coli are phosphatidylethanolamine, phosphatidylglycerol, and cardiolipin. All phospholipids contain sn-glycerol-3-phosphate esterified with fatty acids at the sn-1 and sn-2 positions. The reaction starts from a glycerone phosphate (dihydroxyacetone phosphate) produced in glycolysis. The glycerone phosphate is transformed into an sn-glycerol 3-phosphate (glycerol 3 phosphate) by NADPH-driven glycerol-3-phosphate dehydrogenase. sn-Glycerol 3-phosphate is transformed to a 1-acyl-sn-glycerol 3-phosphate (lysophosphatidic acid). This can be achieved by an sn-glycerol-3-phosphate acyltransferase that interacts either with a long-chain acyl-CoA or with an acyl-[acp]. The 1-acyl-sn-glycerol 3-phosphate is transformed into a 1,2-diacyl-sn-glycerol 3-phosphate (phosphatidic acid) through a 1-acylglycerol-3-phosphate O-acyltransferase. This compound is then converted into a CPD-diacylglycerol through a CTP phosphatidate cytididyltransferase. CPD-diacylglycerol can be transformed either into an L-1-phosphatidylserine or an L-1-phosphatidylglycerol-phosphate through a phosphatidylserine synthase or a phosphatidylglycerophosphate synthase, respectively. The L-1-phosphatidylserine transforms into L-1-phosphatidylethanolamine through a phosphatidylserine decarboxylase. On the other hand, L-1-phosphatidylglycerol-phosphate gets transformed into an L-1-phosphatidyl-glycerol through a phosphatidylglycerophosphatase. These 2 products combine to produce a cardiolipin and an ethanolamine. The L-1 phosphatidyl-glycerol can also interact with cardiolipin synthase resulting in a glycerol and a cardiolipin.

References
PMID 26443744

Pathway: Cardiolipin Biosynthesis CL(18:1(9Z)/18:0/14:0/16:1(9Z)) (PW764349)